One subsystem of 32021.6 (emmamglass/PATHGENN), a genome-scale metabolic model of Campylobacter jejuni subsp. doylei: 6 reactions and 9 genes.
The model file names no subsystems; reactions are grouped by the subsystem or pathway that their identifiers have in BiGG, VMH, KEGG or MetaCyc, so a group may be only a fragment of its pathway.
Identifiers like hmo:HM1_1592 are KEGG genes, often of other species, which seem to stand in for this genome's matching genes.

- UDP-N-acetylmuramoyl-L-alanyl-D-glutamyl-L-lysine + ATP + Ala-Ala <=> UDP-N-acetylmuramoyl-L-alanyl-D-glutamyl-L-lysyl-D-alanyl-D-alanine + ADP + Phosphate + H+ in the cytosol. Udp-N-Acetylmuramoyl-L-Alanyl-D-Glutamyl-L-Lysine:Alanyl-D-Alanine Ligase (Adp-Forming) (EC 6.3.2.10), encoded by hmo:HM1_1592 or kim:G3T16_04170 or cjd:JJD26997_1216.
- Bactoprenyl diphosphate + H2O => Phosphate + 2 H+ + Undecaprenylphosphate in the cytosol. Undecaprenyl-diphosphate phosphohydrolase (EC 3.6.1.27), encoded by psed:DM292_00360 or cjd:JJD26997_0215.
- Undecaprenylphosphate + UDPMurAc(oyl-L-Ala-D-gamma-Glu-L-Lys-D-Ala-D-Ala) <=> MurAc(oyl-L-Ala-D-gamma-Glu-L-Lys-D-Ala-D-Ala)-diphospho- undecaprenol + UMP in the cytosol. Udpmurac(Oyl-L-Ala-D-Gamma-Glu-L-Lys-D-Ala-D-Ala):Undecaprenyl-Phosphate Phospho-N-Acetylmuramoyl-Pentapeptide-Transferase (EC 2.7.8.13), encoded by cjd:JJD26997_1511 or cjd:JJD26997_0047.
- UDP-N-acetylmuramoyl-L-alanyl-D-glutamyl-6-carboxy-L-lysyl-D-alanyl- D-alanine + Undecaprenylphosphate <=> Undecaprenyl-diphospho-N-acetylmuramoyl-L-alanyl-D-glutamyl-meso-2-6-diaminopimeloyl-D-alanyl-D-alanine + UMP in the cytosol. Udp-N-Acetylmuramoyl-L-Alanyl-Gamma-D-Glutamyl-Meso-2,6-Diaminopimeloyl-D-Alanyl-D-Alanine:Undecaprenyl-Phosphate Phospho-N-Acetylmuramoyl-Pentapeptide-Transferase (EC 2.7.8.13), encoded by cjd:JJD26997_1511 or cjd:JJD26997_0047.
- UDP-N-acetylglucosamine + Undecaprenyl-diphospho-N-acetylmuramoyl-L-alanyl-D-glutamyl-meso-2-6-diaminopimeloyl-D-alanyl-D-alanine <=> Undecaprenyl-diphospho-N-acetylmuramoyl--N-acetylglucosamine-L-ala-D-glu-meso-2-6-diaminopimeloyl-D-ala-D-ala + UDP in the cytosol. Udp-N-Acetyl-D-Glucosamine:Undecaprenyl-Diphospho-N-Acetylmuramoyl-L-Alanyl-Gamma-D-Glutamyl-Meso-2,6-Diaminopimeloyl-D-Alanyl-D-Alanine 4-Beta-N-Acetylglucosaminlytransferase (EC 2.4.1.227), encoded by cjd:JJD26997_0743 or lxy:O159_16300.
- UDP-N-acetylglucosamine + MurAc(oyl-L-Ala-D-gamma-Glu-L-Lys-D-Ala-D-Ala)-diphospho- undecaprenol <=> Undecaprenyl-diphospho-N-acetylmuramoyl-(N-acetylglucosamine)-L-alanyl-gamma-D-glutamyl-L-lysyl-D-alanyl-D-alanine + UDP in the cytosol. Udp-N-Acetyl-D-Glucosamine:N-Acetyl-Alpha-D-Muramyl(Oyl-L-Ala-Gamma-D-Glu-L-Lys-D-Ala-D-Ala)-Diphosphoundecaprenol 4-Beta-N-Acetylglucosaminlytransferase (EC 2.4.1.227), encoded by cjd:JJD26997_0743 or lxy:O159_16300.

Subsystem: Peptidoglycan biosynthesis